A KEGG organism pathway
Organism: Leptospira biflexa serovar Patoc Patoc 1 (Ames) (Prokaryotes > Bacteria > Spirochaetota > Leptospira)
Genes are placed on KEGG's reference pathway by orthology. The organism may not use every step.

[Reactions]
  (2R)-3-Sulfolactate <=> 3-Sulfopyruvate. (2R)-3-Sulfolactate + NAD+ <=> 3-Sulfopyruvate + NADH + H+ (R07136, EC 1.1.1.37). Catalysed by malate dehydrogenase: mdh (LBF_1102).

[Other genes on the map]
  LBF_3094: Alpha-glucosidase II [K15922; EC 3.2.1.199]

This pathway is Sulfoquinovose metabolism - Leptospira biflexa serovar Patoc Patoc 1 (Ames).
KEGG pathway lbf00566
